One subsystem of Model Exported from COBRA Toolbox (emilpaulitz/PCM), a genome-scale metabolic model of an organism or community that the file does not name: 7 reactions and 4 genes.

1. Phosphoenolpyruvate:D-erythrose-4-phosphate C-(1-carboxyvinyl)transferase (phosphate hydrolysing, 2-carboxy-2-oxoethyl-forming), EC 2.5.1.54
   H2O, water + Phosphoenolpyruvate + Erythrose 4-phosphate + 0.1111 prot_G00272 → Orthophosphate + 3-Deoxy-D-arabino-heptulosonate-7-phosphate  (chloroplast)
   Genes: ATBay_0_1G30990

2. Phosphoenolpyruvate:D-erythrose-4-phosphate C-(1-carboxyvinyl)transferase (phosphate hydrolysing, 2-carboxy-2-oxoethyl-forming) (reversible), EC 2.5.1.54
   Orthophosphate + 3-Deoxy-D-arabino-heptulosonate-7-phosphate + 0.1111 prot_G00272 → H2O, water + Phosphoenolpyruvate + Erythrose 4-phosphate  (chloroplast)
   Genes: ATBay_0_1G30990

3. Phosphoenolpyruvate:D-erythrose-4-phosphate C-(1-carboxyvinyl)transferase (phosphate hydrolysing, 2-carboxy-2-oxoethyl-forming), EC 2.5.1.54
   H2O, water + Phosphoenolpyruvate + Erythrose 4-phosphate + 0.106965 prot_G01033 → Orthophosphate + 3-Deoxy-D-arabino-heptulosonate-7-phosphate  (chloroplast)
   Genes: ATBay_0_4G40510

4. Phosphoenolpyruvate:D-erythrose-4-phosphate C-(1-carboxyvinyl)transferase (phosphate hydrolysing, 2-carboxy-2-oxoethyl-forming) (reversible), EC 2.5.1.54
   Orthophosphate + 3-Deoxy-D-arabino-heptulosonate-7-phosphate + 0.106965 prot_G01033 → H2O, water + Phosphoenolpyruvate + Erythrose 4-phosphate  (chloroplast)
   Genes: ATBay_0_4G40510

5. Phosphoenolpyruvate:D-erythrose-4-phosphate C-(1-carboxyvinyl)transferase (phosphate hydrolysing, 2-carboxy-2-oxoethyl-forming), EC 2.5.1.54
   H2O, water + Phosphoenolpyruvate + Erythrose 4-phosphate + 0.110392 prot_G01074 → Orthophosphate + 3-Deoxy-D-arabino-heptulosonate-7-phosphate  (chloroplast)
   Genes: ATBay_0_4G46960

6. Phosphoenolpyruvate:D-erythrose-4-phosphate C-(1-carboxyvinyl)transferase (phosphate hydrolysing, 2-carboxy-2-oxoethyl-forming) (reversible), EC 2.5.1.54
   Orthophosphate + 3-Deoxy-D-arabino-heptulosonate-7-phosphate + 0.110392 prot_G01074 → H2O, water + Phosphoenolpyruvate + Erythrose 4-phosphate  (chloroplast)
   Genes: ATBay_0_4G46960

7. 2-Dehydro-3-deoxy-D-arabino-heptonate 7-phosphate phosphate-lyase (cyclyzing), EC 4.2.3.4
   3-Deoxy-D-arabino-heptulosonate-7-phosphate + 0.000445233 prot_G01403 → Orthophosphate + 3-Dehydroquinate  (chloroplast)
   Genes: ATBay_0_5G64730

Genes: ATBay_0_1G30990, ATBay_0_4G40510, ATBay_0_4G46960, ATBay_0_5G64730

Subsystem: MetaCyc:3-dehydroquinate biosynthesis I